One subsystem of AGORA2 Lactobacillus reuteri ERR2221204, a genome-scale metabolic model of Lactobacillus reuteri ERR2221204, version 2.01: 23 reactions and 30 genes.
Reactions are grouped by the subsystem they have in other AGORA2 strains.

- Acetate + ATP + CoA → Acetyl-CoA + AMP + Diphosphate in the cytoplasm. Acetyl Coenzyme A Synthetase (EC 6.2.1.1), no gene assigned. Rhea 23179; KEGG R00235; MetaNetX MNXR95413.
- S-Acetyldihydrolipoamide + CoA ⇌ Acetyl-CoA + dihydrolipoamide in the cytoplasm. pyruvate dehydrogenase (dihydrolipoamide) reversible (EC 2.3.1.12), encoded by ERR2221204.contigs.RAST.CDS.1590. MetaNetX MNXR55828.
- dihydrolipoamide + NAD+ → H+ + lipoamide + NADH in the cytoplasm. pyruvate dehydrogenase (dihydrolipoamide dehydrogenase) (EC 1.8.1.4), encoded by ERR2221204.contigs.RAST.CDS.1591 or ERR2221204.contigs.RAST.CDS.1157. MetaNetX MNXR55548.
- Ethanol + NAD+ ⇌ Acetaldehyde + H+ + NADH in the cytoplasm. alcohol dehydrogenase (ethanol) (EC 1.1.1.1, 1.1.1.71), encoded by ERR2221204.contigs.RAST.CDS.395 or ERR2221204.contigs.RAST.CDS.958 or ERR2221204.contigs.RAST.CDS.120 or ERR2221204.contigs.RAST.CDS.1072. Rhea 25293; KEGG R00754; MetaNetX MNXR95725.
- H+ + NADH + Propanal → NAD+ + 1-Propanol in the cytoplasm. alcohol dehydrogenase (propanol) (EC 1.1.1.1, 1.1.1.2, 1.1.1.202), no gene assigned.
- D-Glycerate 2-phosphate ⇌ H2O + Phosphoenolpyruvate in the cytoplasm. Enolase (EC 4.2.1.11), encoded by ERR2221204.contigs.RAST.CDS.1224. Rhea 10167; KEGG R00658; MetaNetX MNXR97932.
- ADP + H+ + Phosphoenolpyruvate → ATP + Pyruvate in the cytoplasm. Pyruvate Kinase (EC 2.7.1.40), encoded by ERR2221204.contigs.RAST.CDS.1692. Rhea 18160; KEGG R00200; MetaNetX MNXR103371.
- L-lactate + NAD+ ⇌ H+ + NADH + Pyruvate in the cytoplasm. L-Lactate Dehydrogenase (EC 1.1.1.27), encoded by ERR2221204.contigs.RAST.CDS.1176 or ERR2221204.contigs.RAST.CDS.138 or ERR2221204.contigs.RAST.CDS.624 or ERR2221204.contigs.RAST.CDS.1918 or ERR2221204.contigs.RAST.CDS.1066 or ERR2221204.contigs.RAST.CDS.1658 or ERR2221204.contigs.RAST.CDS.754. Rhea 23447; KEGG R00703; MetaNetX MNXR101040.
- ATP + H2O + Pyruvate → AMP + 2 H+ + Phosphoenolpyruvate + phosphate in the cytoplasm. phosphoenolpyruvate synthase (EC 2.7.9.2), encoded by ERR2221204.contigs.RAST.CDS.177. MetaNetX MNXR4414.
- beta D-glucose ⇌ D-glucose in the cytoplasm. aldose 1-epimerase (glucose), reversible (EC 5.1.3.3), encoded by ERR2221204.contigs.RAST.CDS.28. MetaNetX MNXR93728.
- ATP + D-glucose → ADP + D-Glucose 6-phosphate + H+ in the cytoplasm. Hexokinase (D-Glucose:ATP) (EC 2.7.1.1, 2.7.1.2), encoded by ERR2221204.contigs.RAST.CDS.193. Rhea 17828; KEGG R00299; MetaNetX MNXR100612.
- D-Glucose 6-phosphate ⇌ beta-D-glucose 6-phosphate in the cytoplasm. alpha-D-Glucose 6-phosphate ketol-isomerase (EC 5.3.1.9), encoded by ERR2221204.contigs.RAST.CDS.1355. MetaNetX MNXR69084.
- beta-D-glucose 6-phosphate ⇌ D-Fructose 6-phosphate in the cytoplasm. beta-D-Glucose 6-phosphate ketol-isomerase (EC 5.3.1.9), encoded by ERR2221204.contigs.RAST.CDS.1355. MetaNetX MNXR82946.
- ATP + D-Fructose 6-phosphate → ADP + D-Fructose 1,6-bisphosphate + H+ in the cytoplasm. Phosphofructokinase (EC 2.7.1.11), no gene assigned. MetaNetX MNXR102507.
- D-Fructose 1,6-bisphosphate ⇌ Dihydroxyacetone phosphate + Glyceraldehyde 3-phosphate in the cytoplasm. Fructose-Bisphosphate Aldolase (EC 4.1.2.13), encoded by ERR2221204.contigs.RAST.CDS.180. Rhea 14732; KEGG R01068; MetaNetX MNXR99459.
- Dihydroxyacetone phosphate ⇌ Glyceraldehyde 3-phosphate in the cytoplasm. Triose-Phosphate Isomerase (EC 5.3.1.1), encoded by ERR2221204.contigs.RAST.CDS.1152 or ERR2221204.contigs.RAST.CDS.1225 or ERR2221204.contigs.RAST.CDS.179. KEGG R01015; MetaNetX MNXR104918.
- Glyceraldehyde 3-phosphate + NAD+ + phosphate ⇌ 3-Phospho-D-glyceroyl phosphate + H+ + NADH in the cytoplasm. Glyceraldehyde-3-Phosphate Dehydrogenase (EC 1.2.1.12, 1.2.1.59), encoded by ERR2221204.contigs.RAST.CDS.1227. Rhea 10303; KEGG R01061; MetaNetX MNXR100040.
- 3-Phospho-D-glycerate + ATP ⇌ 3-Phospho-D-glyceroyl phosphate + ADP in the cytoplasm. Phosphoglycerate Kinase (EC 2.7.2.3), encoded by ERR2221204.contigs.RAST.CDS.1226. Rhea 14804; KEGG R01512; MetaNetX MNXR102538.
- D-Glucose 6-phosphate ⇌ D-Fructose 6-phosphate in the cytoplasm. Glucose-6-Phosphate Isomerase (EC 5.3.1.9), encoded by ERR2221204.contigs.RAST.CDS.1355. MetaNetX MNXR102535.
- beta D-Glucose 1-phosphate ⇌ beta-D-glucose 6-phosphate in the cytoplasm. phosphoglucomutase (EC 5.4.2.2), encoded by ERR2221204.contigs.RAST.CDS.800 or ERR2221204.contigs.RAST.CDS.1980. MetaNetX MNXR6562.
- D-Glucose 1-phosphate ⇌ D-Glucose 6-phosphate in the cytoplasm. Phosphoglucomutase (EC 5.4.2.2, 5.4.2.5, 5.4.2.8), no gene assigned. KEGG R08639; MetaNetX MNXR102548.
- ATP + beta D-glucose → ADP + beta-D-glucose 6-phosphate + H+ in the cytoplasm. ATPD-glucose 6-phosphotransferase (EC 2.7.1.1), encoded by ERR2221204.contigs.RAST.CDS.193. MetaNetX MNXR5673.
- D-Glycerate 2-phosphate ⇌ 3-Phospho-D-glycerate in the cytoplasm. Phosphoglycerate Mutase (EC 5.4.2.1, 5.4.2.11, 5.4.2.12), encoded by ERR2221204.contigs.RAST.CDS.990 or ERR2221204.contigs.RAST.CDS.818. Rhea 15904; KEGG R01518; MetaNetX MNXR102547.

Subsystem: Glycolysis/gluconeogenesis